Sulfur metabolism in an organism or community that the file does not name
Subsystem of SRR9220364.asm1 (Gibbons-Lab/2021_microbiome_course_data), a genome-scale metabolic model of an organism or community that the file does not name. It holds 3 reactions.
The model file names no subsystems; reactions are grouped by the subsystem or pathway that their identifiers have in BiGG, VMH, KEGG or MetaCyc, so a group may be only a fragment of its pathway.

- Aminoacetaldehyde + H2O + NAD+ <=> Glycine + 2 H+ + NADH in the cytosol. Aminoacetaldehyde oxidation, no gene assigned.
- Methanethiol + 3 H2O + 3 NADP+ <=> 4 H+ + Methanesulfonate + 3 NADPH in the cytosol. Metanesulfonate reductase  NADPH2 (EC 1.8.2.2), no gene assigned.
- 2 H+ + Adenosine 3',5'-bisphosphate + Sulfate <=> H2O + 3'-Phosphoadenylyl sulfate in the cytosol. PAPSSH (EC 3.6.2.2), no gene assigned.